thiamine salvage IV (yeast) in Escherichia albertii
Subsystem of Escherichia_albertii_Metacyc (JunGeng/Microbiota-D3), a genome-scale metabolic model of Escherichia albertii. It holds 4 reactions and 4 genes.

1. hydroxyethylthiazole kinase (THIAZOLSYN3-RXN), EC 2.7.1.50
   ATP + 5-(2-hydroxyethyl)-4-methylthiazole -> ADP + H+ + 4-methyl-5-(2-phosphooxyethyl)thiazole  (system)
   Genes: WP_113623277.1

2. TMP diphosphorylase;thiamine-phosphate diphosphorylase;thiamine monophosphate pyrophosphorylase;thiamine phosphate synthase (THI-P-SYN-RXN), EC 2.5.1.3
   4-amino-2-methyl-5-(diphosphooxymethyl)pyrimidine + H+ + 4-methyl-5-(2-phosphooxyethyl)thiazole -> diphosphate + thiamine phosphate  (system)
   Genes: WP_044709349.1

3. HMP kinase;4-amino-2-methyl-5-hydroxymethylpyrimidine kinase;hydroxymethylpyrimidine (HMP) kinase (OHMETPYRKIN-RXN), EC 2.7.1.49
   ATP + 4-amino-2-methyl-5-pyrimidinemethanol -> ADP + 4-amino-2-methyl-5-(phosphooxymethyl)pyrimidine + H+  (system)
   Genes: WP_044714732.1 or WP_113623278.1

4. 4-amino-2-methyl-5-phosphomethylpyrimidine kinase;HMP-P kinase;4-amino-2-methyl-5-hydroxymethylpyrimidine phosphate kinase;hydroxymethylpyrimidine phosphate (HMP-P) kinase (PYRIMSYN3-RXN), EC 2.7.4.7
   4-amino-2-methyl-5-(phosphooxymethyl)pyrimidine + ATP -> ADP + 4-amino-2-methyl-5-(diphosphooxymethyl)pyrimidine  (system)
   Genes: WP_113623278.1